Bile acid metabolism in Streptococcus parauberis NCFD 2020
Subsystem of AGORA2 Streptococcus parauberis NCFD 2020, a genome-scale metabolic model of Streptococcus parauberis NCFD 2020, version 2.01. It holds 4 reactions and 9 genes.

- 7alpha,12alpha-Dihydroxy-3-oxochol-4-enoate ⇌ H2O + 12alpha-Hydroxy-3-oxochola-4,6-dienoate in the cytosol. 7alpha,12alpha-dihydroxy-3-oxochol-4-enoate hydro-lyase, encoded by eno.
- Glycodeoxycholic Acid + H2O → deoxycholic acid + Glycine + H+ in the extracellular space. Glycodeoxycholate hydrolysis by bile salt hydrolase (EC 3.5.1.24), encoded by SPB_RS05055 or SPB_RS08020 or SPB_RS01385 or SPB_RS00715 or SPB_RS02175 or SPB_RS01385 or SPB_RS03265.
- 3alpha,7alpha,12alpha,24-Tetrahydroxy-5beta-cholestanoyl-CoA + NAD+ ⇌ 3alpha,7alpha,12alpha-trihydroxy-24-oxo-5beta-cholestan-26-oyl-CoA(4-) + H+ + NADH in the cytosol. rxn03289, encoded by SPB_RS10200 or SPB_RS10185 or SPB_RS10200.
- H2O + Taurodeoxycholic acid → deoxycholic acid + Taurine in the extracellular space. Taurodeoxycholate hydrolysis by bile salt hydrolase (EC 3.5.1.24), encoded by SPB_RS00715 or SPB_RS08020 or SPB_RS01385 or SPB_RS05055 or SPB_RS03265 or SPB_RS01385 or SPB_RS02175.